Lipopolysaccharide biosynthesis in Sphingobacterium sp. (strain 21)
Subsystem of Path2Models BMID000000141825, a genome-scale metabolic model of Sphingobacterium sp. (strain 21). It holds 14 reactions and 22 genes.
The model assigns no subsystems; reactions are grouped by the KEGG pathway of their KEGG reaction, so a group may be only a fragment of its pathway. Arrows are two-way because the pipeline did not curate directions.

- H(+) + D-glycero-beta-D-manno-heptose 1,7-bisphosphate + ADP <=> D-glycero-beta-D-manno-heptose 7-phosphate + ATP in the intracellular. ATP:D-glycero-beta-D-manno-heptose 7-phosphate 1-phosphotransferase (EC 2.7.1.167), encoded by Sph21_3829.
- H(+) + D-glycero-beta-D-manno-heptose 1-phosphate + ATP <=> diphosphate(3-) + ADP-D-glycero-D-manno-heptose(2-) in the intracellular. ATP:D-glycero-beta-D-manno-heptose 1-phosphate adenylyltransferase (EC 2.7.7.70), encoded by Sph21_3829.
- H(+) + diphosphate(3-) + CMP-3-deoxy-D-manno-octulosonate <=> CTP(3-) + 3-deoxy-D-manno-octulosonate in the intracellular. CTP:3-deoxy-D-manno-octulosonate cytidylyltransferase (EC 2.7.7.38), encoded by Sph21_3514 or MetaCyc_GH04_3562_MONOMER.
- phosphate + 3-deoxy-D-manno-octulosonate <=> 8-phosphonato-3-deoxy-D-manno-oct-2-ulosonate(3-) + H2O in the intracellular. 3-Deoxy-D-manno-octulosonate-8-phosphate 8-phosphohydrolase (EC 3.1.3.45), encoded by Sph21_3140 or MetaCyc_GH04_3183_MONOMER.
- D-arabinose 5-phosphate + H2O + phosphoenolpyruvate <=> 8-phosphonato-3-deoxy-D-manno-oct-2-ulosonate(3-) + phosphate in the intracellular. phosphoenolpyruvate:D-arabinose-5-phosphate C-(1-carboxyvinyl)transferase (phosphate-hydrolysing, 2-carboxy-2-oxoethyl-forming) (EC 2.5.1.55, 4.1.2.16), encoded by Sph21_3365 or MetaCyc_GH04_3412_MONOMER.
- (KDO)2-(lauroyl)-lipid IVA + holo-[acyl-carrier protein] <=> a dodecanoyl-[acp] + (KDO)2-lipid IVA in the intracellular. R05146 (EC 2.3.1.-), encoded by Sph21_1257 or Sph21_3162 or Sph21_4379.
- H(+) + CMP + (KDO)2-lipid IVA <=> (KDO)-lipid IVA + CMP-3-deoxy-D-manno-octulosonate in the intracellular. CMP-3-deoxy-D-manno-oct-2-ulosonate:(KDO)-lipid IVA 3-deoxy-D-manno-oct-2-ulosonate transferase (EC 2.4.99.13), encoded by Sph21_1048.
- H(+) + (KDO)-lipid IVA + CMP <=> lipid IVA(4-) + CMP-3-deoxy-D-manno-octulosonate in the intracellular. CMP-3-deoxy-D-manno-oct-2-ulosonate:lipid IVA 3-deoxy-D-manno-oct-2-ulosonate transferase (EC 2.4.99.12), encoded by Sph21_1048 or MetaCyc_GH04_1063_MONOMER.
- H(+) + lipid IVA(4-) + ADP <=> lipid A disaccharide + ATP in the intracellular. ATP:2,3,2',3'-tetrakis(3-hydroxytetradecanoyl)-D-glucosaminyl-beta-D-1,6-glucosaminyl-alpha-phosphate 4-O'-phosphotransferase (EC 2.7.1.130), encoded by Sph21_0350 or MetaCyc_GH04_354_MONOMER.
- H(+) + lipid A disaccharide + UDP <=> UDP-2,3-bis(3-hydroxytetradecanoyl)-D-glucosamine(2-) + lipid X(2-) in the intracellular. UDP-2,3-bis(3-hydroxytetradecanoyl)glucosamine:2,3-bis-(3-hydroxytetradecanoyl)-alpha-D-glucosaminyl-1-phosphate 2,3-bis(3-hydroxytetradecanoyl)-glucosaminyltransferase (EC 2.4.1.182), encoded by Sph21_5175 or MetaCyc_GH04_5236_MONOMER.
- 2 H(+) + lipid X(2-) + UMP(2-) <=> UDP-2,3-bis(3-hydroxytetradecanoyl)-D-glucosamine(2-) + H2O in the intracellular. UDP-2,3-bis[(3R)-3-hydroxymyristoyl]-alpha-D-glucosamine 2,3-bis[(3R)-3-hydroxymyristoyl]-beta-D-glucosaminyl 1-phosphate phosphohydrolase (EC 3.6.1.54), encoded by Sph21_1451 or MetaCyc_GH04_1470_MONOMER.
- UDP-2,3-bis(3-hydroxytetradecanoyl)-D-glucosamine(2-) + holo-[acyl-carrier protein] <=> (3R)-3-Hydroxytetradecanoyl-[acyl-carrier protein] + UDP-3-O-[(3R)-3-hydroxytetradecanoyl]-D-glucosamine(1-) in the intracellular. (3R)-3-hydroxymyristoyl-[acyl-carrier protein]:UDP-3-O-[(3R)-3-hydroxymyristoyl]-alpha-D-glucosamine N-acetyltransferase (EC 2.3.1.191), encoded by Sph21_1540.
- UDP-3-O-[(3R)-3-hydroxytetradecanoyl]-N-acetyl-alpha-D-glucosamine + holo-[acyl-carrier protein] <=> (3R)-3-Hydroxytetradecanoyl-[acyl-carrier protein] + UDP-N-acetyl-alpha-D-glucosamine(2-) in the intracellular. (R)-3-Hydroxytetradecanoly-[acyl-carrier-protein]:UDP-N-acetyl-glucosamine 3-O-(3-hydroxytetradecanoyl)transferase (EC 2.3.1.129), encoded by Sph21_1542.
- H2O + UDP-3-O-[(3R)-3-hydroxytetradecanoyl]-N-acetyl-alpha-D-glucosamine <=> UDP-3-O-[(3R)-3-hydroxytetradecanoyl]-D-glucosamine(1-) + acetate in the intracellular. UDP-3-O-[(3R)-3-hydroxymyristoyl]-N-acetylglucosamine amidohydrolase (EC 3.5.1.108), encoded by Sph21_1541 or MetaCyc_GH04_1561_MONOMER.

Genes: Sph21_3514, MetaCyc_GH04_3562_MONOMER, Sph21_3140, MetaCyc_GH04_3183_MONOMER, Sph21_0350, MetaCyc_GH04_354_MONOMER, Sph21_5175, MetaCyc_GH04_5236_MONOMER, Sph21_3829, Sph21_1257, Sph21_3162, Sph21_4379, Sph21_1048, MetaCyc_GH04_1063_MONOMER, Sph21_1451, MetaCyc_GH04_1470_MONOMER, Sph21_3365, MetaCyc_GH04_3412_MONOMER, Sph21_1540, Sph21_1541, MetaCyc_GH04_1561_MONOMER, Sph21_1542